Path2Models BMID000000140766: Lysine degradation
Organism: Desulfovibrio desulfuricans (strain G20)
9 reactions and 9 genes.
The model assigns no subsystems; reactions are grouped by the KEGG pathway of their KEGG reaction, so a group may be only a fragment of its pathway. Arrows are two-way because the pipeline did not curate directions.

reaction | equation | compartment | EC | gene rule | PMID
N6-(L-1,3-Dicarboxypropyl)-L-lysine:NADP+ oxidoreductase (L-lysine-forming) | H2O + L-saccharopine + NADP(+) <=> H(+) + 2-oxoglutarate + NADPH + L-lysinium(1+) | intracellular | 1.5.1.7, 1.5.1.8 | Dde_0572 | -
N6-(L-1,3-Dicarboxypropyl)-L-lysine:NAD+ oxidoreductase (L-lysine-forming) | H2O + L-saccharopine + NAD(+) <=> H(+) + NADH(2-) + 2-oxoglutarate + L-lysinium(1+) | intracellular | 1.5.1.7 | Dde_0572 | -
L-2-aminoadipate:2-oxoglutarate aminotransferase | 2-oxoglutarate + L-2-aminoadipate <=> 2-oxoadipate(2-) + L-glutamate | intracellular | 2.6.1.39 | Dde_1376 | -
L-Lysine 2,3-aminomutase | L-lysinium(1+) <=> (3S)-3,6-diammoniohexanoate | intracellular | 5.4.3.2 | Dde_0189 or Dde_2747 or Dde_3041 or MetaCyc_GH1L_152_MONOMER or MetaCyc_GH1L_2458_MONOMER or MetaCyc_GH1L_2714_MONOMER | -
(3S)-3,6-Diaminohexanoate 5,6-aminomutase | (3S)-3,6-diammoniohexanoate <=> (3S,5S)-3,5-diammoniohexanoate | intracellular | 5.4.3.3 | - | -
L-erythro-3,5-diaminohexanoate:NAD+ oxidoreductase (deaminating) | H(+) + NADH(2-) + NH4(+) + (5S)-5-amino-3-oxohexanoic acid zwitterion <=> (3S,5S)-3,5-diammoniohexanoate + H2O + NAD(+) | intracellular | 1.4.1.11, 1.4.1.- | - | -
4-Trimethylammoniobutanal:NAD+ 1-oxidoreductase | H2O + NAD(+) + 4-trimethylammoniobutanal <=> 2 H(+) + NADH(2-) + 4-(trimethylammonio)butanoate | intracellular | 1.2.1.3, 1.2.1.47 | Dde_3121 | -
L-3-Aminobutyryl-CoA ammonia-lyase | NH4(+) + crotonoyl-CoA(4-) <=> L-3-aminobutanoyl-CoA(3-) | intracellular | 4.3.1.14 | - | -
(S)-3-Hydroxybutanoyl-CoA hydro-lyase | H2O + crotonoyl-CoA(4-) <=> (S)-3-hydroxybutanoyl-CoA(4-) | intracellular | 4.2.1.-, 4.2.1.116, 4.2.1.17, 4.2.1.55 | - | -